S47_minglc_871_04-11-2021 (andreas-wagner-uzh/community-assembly-2022): Glycerophospholipid metabolism
Organism: an organism or community that the file does not name
3 reactions.
The model file names no subsystems; reactions are grouped by the subsystem or pathway that their identifiers have in BiGG, VMH, KEGG or MetaCyc, so a group may be only a fragment of its pathway.

- H2O + Phosphoethanolamine <-> Phosphate + NH3 + Acetaldehyde in the cytosol. Ethanolamine-phosphate phospho-lyase (deaminating), no gene assigned.
- etha <-> NH3 + Acetaldehyde in the cytosol. Ethanolamine ammonia-lyase, no gene assigned.
- NADP + DL-Glyceryl 1-phosphate <-> NADPH + H+ + Glycerone-phosphate in the cytosol. AraM, no gene assigned.